panLactobacillus_crispatus (korem-lab/pymgpipe): Pyrimidine synthesis
Organism: an organism or community that the file does not name
14 reactions.

- 2 ATP + L-glutamine + H2O + Bicarbonate => 2 ADP + Carbamoyl phosphate + L-glutamate + 2 H+ + phosphate in the cytosol. Carbamoyl-Phosphate Synthase (Glutamine-Hydrolysing) (EC 6.3.5.5), no gene assigned.
- L-aspartate + Carbamoyl phosphate => N-Carbamoyl-L-aspartate + H+ + phosphate in the cytosol. aspartate carbamoyltransferase (EC 2.1.3.2), no gene assigned.
- (S)-dihydroorotate + H2O <=> N-Carbamoyl-L-aspartate + H+ in the cytosol. Dihydroorotase (EC 3.5.2.3), no gene assigned.
- ATP + L-glutamine + H2O + UTP => ADP + CTP + L-glutamate + 2 H+ + phosphate in the cytosol. CTP Synthase (Glutamine) (EC 6.3.4.2), no gene assigned.
- (S)-dihydroorotate + Ubiquinone-8 => Orotate + Ubiquinol-8 in the cytosol. dihydoorotic acid dehydrogenase (quinone8), no gene assigned.
- Orotate + 5-Phospho-alpha-D-ribose 1-diphosphate => Orotidine 5-phosphate + Diphosphate in the cytosol. Orotidine-5-phosphate pyrophosphate phosphoribosyltransferase, no gene assigned.
- H+ + Orotidine 5-phosphate => CO2 + UMP in the cytosol. Orotidine-5-Phosphate Decarboxylase (EC 4.1.1.23), no gene assigned.
- (S)-dihydroorotate + Menaquinone 8 => Menaquinol 8 + Orotate in the cytosol. dihydroorotic acid (menaquinone-8), no gene assigned.
- (S)-dihydroorotate + Fumarate => Orotate + Succinate in the cytosol. Fumarate dependent DHORD (EC 1.3.98.1), no gene assigned.
- (S)-dihydroorotate + O2 => Hydrogen peroxide + Orotate in the cytosol. (S)-Dihydroorotateoxygen oxidoreductase (EC 1.3.99.11), no gene assigned.
- ATP + Uridine => ADP + H+ + UMP in the cytosol. Uridine Kinase (ATP:Uridine) (EC 2.7.1.213, 2.7.1.48), no gene assigned.
- GTP + Uridine => GDP + H+ + UMP in the cytosol. uridine kinase (GTP:Uridine) (EC 2.7.1.48), no gene assigned.
- ITP(3-) + Uridine => H+ + IDP(3-) + UMP in the cytosol. Urik3 (EC 2.7.1.48), no gene assigned.
- alpha-D-Ribose 5-phosphate + uracil <=> H2O + Pseudouridine 5-phosphate in the cytosol. yUMP synthetase, no gene assigned.